Model Exported from COBRA Toolbox (hongzhonglu/yeast_GEM_multi_omics_analysis): Alanine, aspartate and glutamate metabolism
Organism: Saccharomyces cerevisiae S288C
10 reactions and 11 genes.

reaction | equation | compartment | EC | gene rule | PMID
r_0012: 1-pyrroline-5-carboxylate dehydrogenase | 1-pyrroline-5-carboxylate + 2 H2O + NAD → H+ + L-glutamate + NADH | cytoplasm | - | PUT2 [YHR037W] | -
r_0216: aspartate transaminase | 2-oxoglutarate + L-aspartate ⇌ L-glutamate + oxaloacetate | cytoplasm | - | AAT2 [YLR027C] | -
r_0469: glutamate decarboxylase | H+ + L-glutamate → CO2 + gamma-aminobutyrate | cytoplasm | - | GAD1 [YMR250W] | -
r_0068: 4-aminobutyrate transaminase | 2-oxoglutarate + gamma-aminobutyrate → L-glutamate + succinic semialdehyde | cytoplasm | - | UGA1 [YGR019W] | -
r_0476: glutamine synthetase | ammonium + ATP + L-glutamate → ADP + H+ + L-glutamine + phosphate | cytoplasm | - | GLN1 [YPR035W] | -
r_0211: asparagine synthase (glutamine-hydrolysing) | ATP + H2O + L-aspartate + L-glutamine → AMP + diphosphate + H+ + L-asparagine + L-glutamate | cytoplasm | - | ASN2 [YGR124W] or ASN1 [YPR145W] | -
r_4226: L-Alanine:2-oxoglutarate aminotransferase | 2-oxoglutarate + L-alanine ⇌ L-glutamate + pyruvate | cytoplasm | - | ALT2 [YDR111C] | -
r_1023: succinate-semialdehyde dehydrogenase (NADP) | H2O + NADP(+) + succinic semialdehyde → 2 H+ + NADPH + succinate | cytoplasm | - | UGA2 [YBR006W] | -
r_0218: aspartate transaminase | 2-oxoglutarate + L-aspartate ⇌ L-glutamate + oxaloacetate | cytoplasm | - | AAT2 [YLR027C] | -
r_0471: glutamate dehydrogenase (NADP) | 2-oxoglutarate + ammonium + H+ + NADPH → H2O + L-glutamate + NADP(+) | cytoplasm | - | GDH3 [YAL062W] or GDH1 [YOR375C] | -